Retinol metabolism in Apilactobacillus kunkeei DSM 12361 = ATCC 700308
Subsystem of Lactobacillus kunkeei DSM 12361 = ATCC 700308 (Tjmoutinho/Lactobacillus), a genome-scale metabolic model of Apilactobacillus kunkeei DSM 12361 = ATCC 700308. It holds 4 reactions and 4 genes.
The model file names no subsystems; reactions are grouped by the subsystem or pathway that their identifiers have in BiGG, VMH, KEGG or MetaCyc, so a group may be only a fragment of its pathway.

1. Palmitoyl-CoA:retinol O-acyltransferase, EC 2.3.1.76
   Palmitoyl-CoA + Retinol <=> CoA + Retinol palmitate  (cytosol)
   Genes: 1423768_._3_._peg_._405

2. Acyl-CoA:retinol O-acyltransferase, EC 2.3.1.76
   Retinol + Acyl-CoA <=> CoA + H+ + Retinyl ester  (cytosol)
   Genes: 1423768_._3_._peg_._405

3. Retinol:NAD+ oxidoreductase, EC 1.1.1.1, 1.1.1.105
   NAD + Retinol <=> NADH + H+ + Retinal  (cytosol)
   Genes: 1423768_._3_._peg_._1011 or 1423768_._3_._peg_._1298 or 1423768_._3_._peg_._150

4. Palmitoyl-CoA:retinol O-acyltransferase, EC 2.3.1.76
   Palmitoyl-CoA + 11-cis-Retinol <=> CoA + 11-cis-Retinyl palmitate  (cytosol)
   Genes: 1423768_._3_._peg_._405